Synthesis and degradation of ketone bodies in Yersinia pseudotuberculosis serotype O:1b (strain IP 31758)
Subsystem of Path2Models BMID000000141446, a genome-scale metabolic model of Yersinia pseudotuberculosis serotype O:1b (strain IP 31758). It holds 1 reaction and 1 gene.
The model assigns no subsystems; reactions are grouped by the KEGG pathway of their KEGG reaction, so a group may be only a fragment of its pathway. Arrows are two-way because the pipeline did not curate directions.

1. acetyl-CoA:acetoacetyl-CoA C-acetyltransferase (thioester-hydrolysing, carboxymethyl-forming) (MNXR2982_i), EC 2.3.3.10, 4.1.3.5
   H(+) + CoA + (3S)-3-hydroxy-3-methylglutaryl-CoA(5-) <=> acetoacetyl-CoA(4-) + H2O + acetyl-CoA(4-)  (intracellular)
   Genes: YpsIP31758_2518